glycogen biosynthesis III (from alpha-maltose 1-phosphate) in an organism or community that the file does not name
Subsystem of output_pathwaytools_LF82 (PaulineGHG/aucomana), a genome-scale metabolic model of an organism or community that the file does not name. It holds 3 reactions and 3 genes.

1. Phosphoglucomutase (PHOSPHOGLUCMUT-RXN)
   α-D-glucopyranose 1-phosphate <-> D-glucopyranose 6-phosphate  (cytosol)
   Genes: LF82_1632

2. 1,4-alpha-glucan-branching enzyme (RXN-18777)
   a (1→4)-α-D-glucan -> a GlgE-glycogen  (cytosol)
   Genes: LF82_0837

3. Trehalose-phosphatase (TREHALOSEPHOSPHA-RXN)
   α,α-trehalose 6-phosphate + H2O -> α,α-trehalose + phosphate  (cytosol)
   Genes: LF82_1582

Genes: LF82_1632, LF82_0837, LF82_1582